One subsystem of SRR9275404.asm1 (Gibbons-Lab/2021_microbiome_course_data), a genome-scale metabolic model of an organism or community that the file does not name: 7 reactions and 3 genes.
The model file names no subsystems; reactions are grouped by the subsystem or pathway that their identifiers have in BiGG, VMH, KEGG or MetaCyc, so a group may be only a fragment of its pathway.

1. 3  nucleotidase  3  AMP, EC 3.1.3.6
   3 AMP + H2O <=> Adenosine + Phosphate  (cytosol)
   Genes: k141_137_3

2. 3  nucleotidase  3  UMP, EC 3.1.3.6
   3 UMP + H2O <=> Phosphate + Uridine  (cytosol)
   Genes: k141_137_3

3. 3  nucleotidase  3  cMP, EC 3.1.3.6
   3 CMP + H2O <=> Cytidine + Phosphate  (cytosol)
   Genes: k141_137_3

4. 3  nucleotidase  guanosine 3  phosphate, EC 3.1.3.6
   Guanosine 3 phosphate + H2O <=> Guanosine + Phosphate  (cytosol)
   Genes: k141_137_3

5. Deoxycytidine kinase, EC 2.7.1.145, 2.7.1.213, 2.7.1.74
   ATP + Deoxycytidine => ADP + DCMP + H+  (cytosol)
   Genes: k141_98_18

6. Phosphoribosylformylglycinamidine synthase, EC 6.3.5.3
   ATP + N2-Formyl-N1-(5-phospho-D-ribosyl)glycinamide + L-Glutamine + H2O => ADP + 2-(Formamido)-N1-(5-phospho-D-ribosyl)acetamidine + L-Glutamate + 2 H+ + Phosphate  (cytosol)
   Genes: k141_108_71

7. Uricase, EC 1.7.3.3
   2 H2O + O2 + Urate => Allantoin + CO2 + Hydrogen peroxide  (cytosol)

Genes: k141_137_3, k141_98_18, k141_108_71

Subsystem: Nucleotides and nucleic acids